One subsystem of Pseudomonas_E_sp_S8_bc07_testmultiplegenomes (TheMEMOLab/SalmonMicrobialGenomeAtlas_SMGA), a genome-scale metabolic model of an organism or community that the file does not name: 9 reactions and 9 genes.
The model file names no subsystems; reactions are grouped by the subsystem or pathway that their identifiers have in BiGG, VMH, KEGG or MetaCyc, so a group may be only a fragment of its pathway.

reaction | equation | compartment | EC | gene rule | PMID
ATP thiamine diphosphotransferase | ATP + Thiamin => H+ + Thiamine diphosphate + AMP | cytosol | 2.7.6.2 | unknown gene | -
ATP 4 amino 5 hydroxymethyl 2 methylpyrimidine 5 phosphotransferase | ATP + 4-Amino-5-hydroxymethyl-2-methylpyrimidine => H+ + ADP + 4-Amino-2-methyl-5-phosphomethylpyrimidine | cytosol | 2.7.1.49 | Pseudomonas_E_sp._S8_bc07__testmultiplegenomes.RAST.CDS.5389 | -
ATP 4 amino 2 methyl 5 phosphomethylpyrimidine phosphotransferase | ATP + H+ + 4-Amino-2-methyl-5-phosphomethylpyrimidine => ADP + 2-Methyl-4-amino-5-hydroxymethylpyrimidine diphosphate | cytosol | 2.7.4.7 | Pseudomonas_E_sp._S8_bc07__testmultiplegenomes.RAST.CDS.5389 | -
2 methyl 4 amino 5 hydroxymethylpyrimidine diphosphate 4 methyl 5 2 phosphoethyl thiazole 2 methyl 4 aminopyridine 5 methenyltransferase | 4-Methyl-5-(2-phosphoethyl)-thiazole + 2-Methyl-4-amino-5-hydroxymethylpyrimidine diphosphate => Diphosphate + Thiamin monophosphate | cytosol | 2.5.1.3 | Pseudomonas_E_sp._S8_bc07__testmultiplegenomes.RAST.CDS.5388 | -
ATP thiamin phosphate phosphotransferase | ATP + H+ + Thiamin monophosphate => ADP + Thiamine diphosphate | cytosol | 2.7.4.16 | Pseudomonas_E_sp._S8_bc07__testmultiplegenomes.RAST.CDS.5314 | -
thiamine phosphate diphosphorylase | 2 H+ + 2-Methyl-4-amino-5-hydroxymethylpyrimidine diphosphate + 2-(2-Carboxy-4-methylthiazol-5-yl)ethyl phosphate => Diphosphate + CO2 + Thiamin monophosphate | cytosol | 2.5.1.3 | Pseudomonas_E_sp._S8_bc07__testmultiplegenomes.RAST.CDS.5388 | -
thiC gene name | S-Adenosyl-L-methionine + 5-amino-1-(5-phospho-D-ribosyl)imidazole <=> H+ + L-Methionine + Formate + 4-Amino-2-methyl-5-phosphomethylpyrimidine + 5'-Deoxyadenosine + Carbon monoxide | cytosol | 4.1.99.17 | Pseudomonas_E_sp._S8_bc07__testmultiplegenomes.RAST.CDS.3900 or Pseudomonas_E_sp._S8_bc07__testmultiplegenomes.RAST.CDS.3901 | -
1 Deoxy D xylulose 5 phosphate pyruvate lyase carboxylating | H+ + Pyruvate + Glyceraldehyde 3-phosphate => CO2 + 1-deoxy-D-xylulose 5-phosphate | cytosol | 2.2.1.7 | Pseudomonas_E_sp._S8_bc07__testmultiplegenomes.RAST.CDS.5322 or Pseudomonas_E_sp._S8_bc07__testmultiplegenomes.RAST.CDS.5321 | -
glycine oxidase | O2 + Glycine => Hydrogen peroxide + imogly | cytosol | 1.4.3.19 | Pseudomonas_E_sp._S8_bc07__testmultiplegenomes.RAST.CDS.5512 or Pseudomonas_E_sp._S8_bc07__testmultiplegenomes.RAST.CDS.784 | -

Genes: Pseudomonas_E_sp._S8_bc07__testmultiplegenomes.RAST.CDS.5314, Pseudomonas_E_sp._S8_bc07__testmultiplegenomes.RAST.CDS.5388, Pseudomonas_E_sp._S8_bc07__testmultiplegenomes.RAST.CDS.5389, Pseudomonas_E_sp._S8_bc07__testmultiplegenomes.RAST.CDS.5322, Pseudomonas_E_sp._S8_bc07__testmultiplegenomes.RAST.CDS.5321, Pseudomonas_E_sp._S8_bc07__testmultiplegenomes.RAST.CDS.3900, Pseudomonas_E_sp._S8_bc07__testmultiplegenomes.RAST.CDS.3901, Pseudomonas_E_sp._S8_bc07__testmultiplegenomes.RAST.CDS.5512, Pseudomonas_E_sp._S8_bc07__testmultiplegenomes.RAST.CDS.784

Subsystem: Thiamine metabolism